One subsystem of 1380768.3 (emmamglass/PATHGENN), a genome-scale metabolic model of Campylobacter jejuni subsp. jejuni 00-2538: 10 reactions and 10 genes.
The model file names no subsystems; reactions are grouped by the subsystem or pathway that their identifiers have in BiGG, VMH, KEGG or MetaCyc, so a group may be only a fragment of its pathway.
The model names genes by KEGG entries, such as cjs:CJS3_0481. These are probably homologs, not this organism's own genes.

1. Aldehyde Dehydrogenase, EC 1.2.1.22, 1.2.1.23, 1.2.1.3
   2-Oxopropanal + H2O + NAD <=> NADH + Pyruvate + 2 H+  (cytosol)
   Genes: cjs:CJS3_0481

2. NTP:pyruvate O2-phosphotransferase, EC 2.7.1.40
   NTP + Pyruvate <=> NDP + Phosphoenolpyruvate + H+  (cytosol)
   Genes: cje:Cj0392c

3. ATP:pyruvate, water phosphotransferase, EC 2.7.9.2
   H2O + ATP + Pyruvate => Phosphate + AMP + Phosphoenolpyruvate + 3 H+  (cytosol)
   Genes: suo:SSU12_0855

4. 'malic' enzyme, EC 1.1.1.38, 1.1.1.39
   NAD + L-Malate <=> NADH + CO2 + Pyruvate  (cytosol)
   Genes: cje:Cj1287c

5. (S)-lactaldehyde:NAD+ oxidoreductase, EC 1.2.1.-, 1.2.1.21, 1.2.1.22
   L-Lactaldehyde + H2O + NAD <=> L-Lactate + NADH + 2 H+  (cytosol)
   Genes: cjs:CJS3_0481

6. Acylphosphatase, EC 3.6.1.7
   H2O + Acetylphosphate => Phosphate + Acetate + H+  (cytosol)
   Genes: laca:LAC1533_1324

7. ATP:acetate adenylyltransferase, EC 6.2.1.1
   ATP + Acetate => Acetyl adenylate + PPi  (cytosol)
   Genes: cje:Cj1537c

8. Acetyl Adenylate:Coa Acetyltransferase, EC 6.2.1.1
   CoA + Acetyl adenylate <=> AMP + Acetyl-CoA + H+  (cytosol)
   Genes: cje:Cj1537c

9. Glyoxalase Ii, EC 3.1.2.6
   (R)-S-Lactoylglutathione + H2O <=> D-Lactate + GSH + H+  (cytosol)
   Genes: cjb:BN148_0809c or mzi:HWN40_06385 or crs:FQB35_10115

10. (S)-Malate:(acceptor) oxidoreductase, EC 1.1.5.4
   FAD + L-Malate <=> Oxaloacetate + FADH2  (cytosol)
   Genes: cje:Cj0393c

Genes: cjs:CJS3_0481, laca:LAC1533_1324, cje:Cj0392c, cjb:BN148_0809c, mzi:HWN40_06385, crs:FQB35_10115, suo:SSU12_0855, cje:Cj0393c, cje:Cj1537c, cje:Cj1287c

Subsystem: Pyruvate metabolism